lipid IVA biosynthesis (P. putida) in an organism or community that the file does not name
Subsystem of akk_GCF_018847015.1 (Zhangjyfree/fast-mic-manuscript), a genome-scale metabolic model of an organism or community that the file does not name. It holds 4 reactions and 4 genes.

- UDP-2,3-bis(3-hydroxytetradecanoyl)glucosamine + Lipid X <-> UDP + Lipid A disaccharide in the cytosol. UDP-2,3-bis(3-hydroxytetradecanoyl)glucosamine:2,3-bis-(3-hydroxytetradecanoyl)-alpha-D-glucosaminyl-1-phosphate 2,3-bis(3-hydroxytetradecanoyl)-glucosaminyltransferase (EC 2.4.1.182), encoded by NZ_CP072018_1_2487.
- ATP + Lipid A disaccharide -> H+ + ADP + Lipid IV(A) in the cytosol. ATP:2,3,2',3'-tetrakis(3-hydroxytetradecanoyl)-D-glucosaminyl-beta-D-1,6-glucosaminyl-alpha-phosphate 4-O'-phosphotransferase (EC 2.7.1.130), encoded by NZ_CP072018_1_665.
- UDP-N-acetylglucosamine + HMA -> UDP-3-O-(beta-hydroxymyristoyl)-N-acetylglucosamine + ACP in the cytosol. (R)-3-Hydroxytetradecanoly-[acyl-carrier-protein]:UDP-N-acetyl-glucosamine 3-O-(3-hydroxytetradecanoyl)transferase (EC 2.3.1.129), encoded by NZ_CP072018_1_1749.
- H2O + UDP-3-O-(beta-hydroxymyristoyl)-N-acetylglucosamine <-> Acetate + UDP-3-O-(beta-hydroxymyristoyl)-D-glucosamine in the cytosol. UDP-3-O-[(3R)-3-hydroxymyristoyl]-N-acetylglucosamine amidohydrolase (EC 3.5.1.108), encoded by NZ_CP072018_1_2299.